AGORA2 Helicobacter pylori F32: Valine, leucine, and isoleucine metabolism
Organism: Helicobacter pylori F32
15 reactions and 8 genes.
Reactions are grouped by the subsystem they have in other AGORA2 strains.

- (S)-2-Aceto-2-hydroxybutanoate <-> (R)-3-Hydroxy-3-methyl-2-oxopentanoate in the cytoplasm. (S)-2-Aceto-2-hydroxybutanoate isomerase (EC 1.1.1.86, 5.4.99.3), encoded by WP_001207567.1 or HPF32_RS04995 or HPF32_RS04995 or WP_001207567.1.
- (R)-2,3-Dihydroxy-3-methylpentanoate + NADP+ <-> (R)-3-Hydroxy-3-methyl-2-oxopentanoate + H+ + NADPH in the cytoplasm. (R)-2,3-Dihydroxy-3-methylpentanoate:NADP+ oxidoreductase (EC 1.1.1.86), encoded by HPF32_RS04995 or WP_001207567.1 or HPF32_RS04995 or WP_001207567.1.
- H+ + 2 Pyruvate -> (S)-2-Acetolactate + CO2 in the cytoplasm. acetolactate synthase (EC 2.2.1.6), encoded by WP_000751311.1.
- (S)-2-Acetolactate <-> 2-Oxo-3-hydroxyisovalerate in the cytoplasm. (S)-2-Acetolactate isomerase (EC 5.4.99.3, 1.1.1.86), encoded by 102608.4.1034.peg.
- (R)-2,3-Dihydroxy-3-methylbutanoate + NADP+ <-> 2-Oxo-3-hydroxyisovalerate + H+ + NADPH in the cytoplasm. ketol-acid reductoisomerase (2,3-dihydroxy-3-methylbutanoate) (EC 1.1.1.86), encoded by 102608.4.1034.peg.
- (R)-2,3-Dihydroxy-3-methylbutanoate + NADP+ <-> (S)-2-Acetolactate + H+ + NADPH in the cytoplasm. ketol-acid reductoisomerase (2,3-dihydroxy-3-methylbutanoate) (EC 1.1.1.86), encoded by 102608.4.1034.peg.
- H+ + Pyruvate + Thiamine diphosphate -> CO2 + Hydroxy ethyl Thiamin diphosphate in the cytoplasm. pyruvatethiamin diphosphate acetaldehydetransferase (EC 2.2.1.6), encoded by WP_000751311.1.
- 2-Oxoglutarate + L-isoleucine <-> 3-methyl-2-oxopentanoate + L-glutamate in the cytoplasm. Isoleucine Transaminase (EC 2.6.1.42), encoded by 102608.4.1444_18.peg.
- 3-methyl-2-oxopentanoate + CoA + NAD+ -> 2-methylbutanoyl-CoA(4-) + CO2 + NADH in the cytoplasm. 2-oxoisovalerate dehydrogenase (acylating; 3-methyl-2-oxopentanoate) (EC 1.2.1.25), no gene assigned.
- 2-Oxoglutarate + L-leucine <-> 4-methyl-2-oxopentanoate + L-glutamate in the cytoplasm. Leucine Transaminase (EC 2.6.1.42, 2.6.1.6, 2.6.1.67), encoded by 102608.4.1444_18.peg.
- 4-methyl-2-oxopentanoate + CoA + NAD+ <-> CO2 + Isovaleryl-CoA + NADH in the cytoplasm. 2-oxoisovalerate dehydrogenase (acylating; 4-methyl-2-oxopentaoate) (EC 1.2.1.25), no gene assigned.
- 2-Oxoglutarate + L-valine <-> 3-methyl-2-oxobutanoate + L-glutamate in the cytoplasm. Valine Transaminase (EC 2.6.1.42, 2.6.1.6), encoded by 102608.4.1444_18.peg.
- (S)-2-Aceto-2-hydroxybutanoate + H+ + NADPH <-> (R)-2,3-Dihydroxy-3-methylpentanoate + NADP+ in the cytoplasm. ketol-acid reductoisomerase (2-Acetolactate) (EC 1.1.1.86), encoded by 102608.4.1034.peg.
- 2-methylacetoacetyl-CoA(4-) + CoA -> Acetyl-CoA + Propanoyl-CoA in the cytoplasm. 2-Methylacetyl-CoA thiolase (EC 2.3.1.16), encoded by HPF32_RS03280.
- Acetoacetate + Succinyl-CoA <-> Acetoacetyl-CoA + Succinate in the cytoplasm. 3-oxoacid CoA-transferase (Succinyl-CoA: acetoacetate) (EC 2.8.3.5), encoded by HPF32_RS03270 or HPF32_RS03275.

Genes: HPF32_RS04995, WP_001207567.1, WP_000751311.1, 102608.4.1034.peg, 102608.4.1444_18.peg, HPF32_RS03280, HPF32_RS03270, HPF32_RS03275